Phenylalanine, tyrosine and tryptophan biosynthesis in Methanosarcina barkeri MS
Subsystem of Methanosarcina barkeri MS_GCF_000970025.1.seed (wupeng1998/PEAR), a genome-scale metabolic model of Methanosarcina barkeri MS. It holds 20 reactions and 19 genes.
The model file names no subsystems; reactions are grouped by the subsystem or pathway that their identifiers have in BiGG, VMH, KEGG or MetaCyc, so a group may be only a fragment of its pathway.

- ATP + Shikimate → ADP + H+ + 3-phosphoshikimate in the cytosol. ATP:shikimate 3-phosphotransferase (EC 2.7.1.71), encoded by MSBRM_RS12055 or MSBRM_RS05945.
- Phosphoenolpyruvate + 3-phosphoshikimate ⇌ Phosphate + 5-O--1-Carboxyvinyl-3-phosphoshikimate in the cytosol. Phosphoenolpyruvate:3-phosphoshikimate 5-O-(1-carboxyvinyl)-transferase (EC 2.5.1.19), encoded by aroA.
- 5-O--1-Carboxyvinyl-3-phosphoshikimate → Phosphate + Chorismate in the cytosol. 5-O-(1-Carboxyvinyl)-3-phosphoshikimate phosphate-lyase (chorismate-forming) (EC 4.2.3.5), encoded by aroC.
- L-Glutamine + Chorismate → Pyruvate + L-Glutamate + H+ + Anthranilate in the cytosol. Chorismate pyruvate-lyase (amino-accepting) (EC 4.1.3.27), encoded by trpE and MSBRM_RS10305.
- Anthranilate + PRPP → PPi + H+ + N-5-phosphoribosyl-anthranilate in the cytosol. N-(5-Phospho-D-ribosyl)anthranilate:pyrophosphate phosphoribosyl-transferase (EC 2.4.2.18), encoded by trpD.
- N-5-phosphoribosyl-anthranilate ⇌ 1-(2-carboxyphenylamino)-1-deoxyribulose 5-phosphate in the cytosol. N-(5-Phospho-beta-D-ribosyl)anthranilate ketol-isomerase (EC 5.3.1.24), encoded by MSBRM_RS10315.
- H+ + 1-(2-carboxyphenylamino)-1-deoxyribulose 5-phosphate → H2O + CO2 + Indoleglycerol phosphate in the cytosol. 1-(2-Carboxyphenylamino)-1-deoxy-D-ribulose-5-phosphate carboxy-lyase(cyclizing) (EC 4.1.1.48), encoded by MSBRM_RS10335.
- Indoleglycerol phosphate ⇌ Glyceraldehyde3-phosphate + indol in the cytosol. (1S,2R)-1-C-(indol-3-yl)glycerol 3-phosphate D-glyceraldehyde-3-phosphate-lyase (EC 4.1.2.8, 4.2.1.20), encoded by trpB and trpA.
- L-Serine + indol → H2O + L-Tryptophan in the cytosol. L-serine hydro-lyase (adding indole; L-tryptophan-forming) (EC 4.2.1.122, 4.2.1.20), encoded by trpB and trpA.
- Chorismate → Prephenate in the cytosol. Chorismate pyruvatemutase (EC 5.4.99.5), encoded by pheA or MSBRM_RS05950.
- NAD + Prephenate → NADH + CO2 + p-hydroxyphenylpyruvate in the cytosol. Prephenate:NAD+ oxidoreductase(decarboxylating) (EC 1.3.1.12), encoded by MSBRM_RS00375 or aroA.
- NADP + Prephenate → NADPH + CO2 + p-hydroxyphenylpyruvate in the cytosol. Prephenate:NADP+ oxidoreductase(decarboxylating) (EC 1.3.1.13), encoded by MSBRM_RS00375.
- H+ + Prephenate → H2O + CO2 + Phenylpyruvate in the cytosol. prephenate hydro-lyase (decarboxylating; phenylpyruvate-forming) (EC 4.2.1.51, 4.2.1.91), encoded by pheA or MSBRM_RS05950.
- NH3 + Chorismate → H2O + Pyruvate + H+ + Anthranilate in the cytosol. chorismate pyruvate-lyase (amino-accepting; anthranilate-forming) (EC 4.1.3.27), encoded by trpE and MSBRM_RS10305.
- NADP + Shikimate ⇌ NADPH + H+ + 3-Dehydroshikimate in the cytosol. Shikimate:NADP+ 3-oxidoreductase (EC 1.1.1.25, 1.1.1.282), encoded by MSBRM_RS00380.
- L-Aspartate4-semialdehyde + 6-deoxy-5-ketofructose 1-phosphate ⇌ Hydroxypyruvaldehyde phosphate + 2-Amino-3,7-dideoxy-D-threo-hept-6-ulosonic acid in the cytosol. 2-amino-3,7-dideoxy-D-threo-hept-6-ulosonate synthase (EC 2.2.1.-, 2.2.1.10, 4.1.2.-), encoded by MSBRM_RS01530 or MSBRM_RS00395.
- H2O + NAD + 2-Amino-3,7-dideoxy-D-threo-hept-6-ulosonic acid ⇌ NADH + NH3 + H+ + 5-Dehydroquinate in the cytosol. 2-amino-3,7-dideoxy-D-threo-hept-6-ulosonate dehydrogenase (cyclyzing) (EC 1.4.1.-, 1.4.1.24), encoded by MSBRM_RS00390.
- 5-Dehydroquinate → H2O + 3-Dehydroshikimate in the cytosol. 3-Dehydroquinate hydro-lyase (EC 4.2.1.10), encoded by aroD.
- H2O + Phosphoenolpyruvate + D-Erythrose4-phosphate → Phosphate + DAHP in the cytosol. Phosphoenolpyruvate:D-erythrose-4-phosphate C-(1-carboxyvinyl)transferase (phosphate hydrolysing, 2-carboxy-2-oxoethyl-forming) (EC 2.5.1.54, 4.1.2.15), no gene assigned.
- DAHP → Phosphate + 5-Dehydroquinate in the cytosol. 2-Dehydro-3-deoxy-D-arabino-heptonate 7-phosphate phosphate-lyase (cyclyzing) (EC 4.2.3.4), no gene assigned.

Genes: trpB, trpA, MSBRM_RS12055, MSBRM_RS05945, MSBRM_RS00375, aroA, trpE, MSBRM_RS10305, pheA, MSBRM_RS05950, MSBRM_RS00380, aroC, MSBRM_RS10315, trpD, aroD, MSBRM_RS10335, MSBRM_RS01530, MSBRM_RS00395, MSBRM_RS00390